Methylobacterium_sp__Leaf85_SEED_model (roschlec/phdproject): Benzoate degradation
Organism: Methylobacterium sp. Leaf85
3 reactions and 4 genes.
The model file names no subsystems; reactions are grouped by the subsystem or pathway that their identifiers have in BiGG, VMH, KEGG or MetaCyc, so a group may be only a fragment of its pathway.

reaction | equation | compartment | EC | gene rule | PMID
(S)-3-Hydroxybutanoyl-CoA:NADP+ oxidoreductase | NADP + (S)-3-Hydroxybutyryl-CoA <-> NADPH + H+ + Acetoacetyl-CoA | cytosol_0 | 1.1.1.157 | fig|1736241.4.peg.1992 or fig|1736241.4.peg.1992 | -
rxn03871 | H2O + 2-Oxocyclohexane-1-carbonyl-CoA <-> 2 H+ + Pimeloyl-CoA | cytosol_0 | 3.1.2.- | fig|1736241.4.peg.3544 | -
4-Carboxymethylbut-3-en-4-olide enol-lactonohydrolase | H2O + 3-oxoadipate-enol-lactone -> H+ + 3-Oxoadipate | cytosol_0 | 3.1.1.24 | fig|1736241.4.peg.2322 or fig|1736241.4.peg.1598 | -

Genes: fig|1736241.4.peg.1992, fig|1736241.4.peg.3544, fig|1736241.4.peg.2322, fig|1736241.4.peg.1598